BmicrotiRI (maureencarey/paradigm): Citric Acid Cycle
Organism: an organism or community that the file does not name
15 reactions and 14 genes.
The model file names no subsystems; reactions are grouped by the subsystem or pathway that their identifiers have in BiGG, VMH, KEGG or MetaCyc, so a group may be only a fragment of its pathway.

1. Succinyl-CoA synthetase (ADP-forming), EC 6.2.1.5
   ATP + CoA + Succinate -> ADP + Phosphate + Succinyl-CoA  (cytoplasm)
   Genes: (BMR1_03g03440-t32_1-p1 and BmR1_04g06060-t32_1-p1) or BMR1_03g03440-t32_1-p1 or BmR1_04g06060-t32_1-p1

2. Succinate dehydrogenase, EC 1.3.5.1
   FAD + Succinate -> FADH2 + Fumarate  (cytoplasm)
   Genes: BMR1_02g00530-t32_1-p1

3. Fumarase, EC 4.2.1.2
   Fumarate + H2O -> L-Malate  (cytoplasm)
   Genes: BMR1_02g02260-t32_1-p1

4. Malate dehydrogenase (ubiquinone 8 as acceptor)
   L-Malate + Ubiquinone-8 -> Oxaloacetate + Ubiquinol-8  (cytoplasm)
   Genes: BmR1_04g09695-t32_1-p1

5. Citrate synthase, EC 2.3.3.16, 2.3.3.3, 2.3.3.1
   Acetyl-CoA + H2O + Oxaloacetate -> Citrate + CoA + H+  (cytoplasm)
   Genes: BMR1_03g01820-t32_1-p1

6. Aconitase (half-reaction A, Citrate hydro-lyase), EC 4.2.1.3
   Citrate -> Cis-Aconitate + H2O  (cytoplasm)
   Genes: BMR1_03g04870-t32_1-p1 or BmR1_04g10010-t32_1-p1

7. Aconitase (half-reaction B, Isocitrate hydro-lyase), EC 4.2.1.3
   Cis-Aconitate + H2O -> Isocitrate  (cytoplasm)
   Genes: BMR1_03g04870-t32_1-p1 or BmR1_04g10010-t32_1-p1

8. Isocitrate dehydrogenase (NADP), EC 1.1.1.42
   Isocitrate + NADP+ -> 2-Oxoglutarate + CO2 + NADPH  (cytoplasm)
   Genes: BmR1_04g06330-t32_1-p1

9. 2-Oxogluterate dehydrogenase, EC 2.3.1.61, 1.2.1.52, 1.2.4.2, 1.8.1.4
   2-Oxoglutarate + CoA + NAD+ -> CO2 + NADH + Succinyl-CoA  (cytoplasm)
   Genes: (BMR1_02g00730-t32_1-p1 and BMR1_02g02045-t32_1-p1 and BMR1_03g04265-t32_1-p1) or (BMR1_02g00730-t32_1-p1 and BMR1_02g02045-t32_1-p1) or (BMR1_02g00730-t32_1-p1 and BMR1_03g04265-t32_1-p1) or BMR1_02g00730-t32_1-p1 or BMR1_02g02045-t32_1-p1

10. Aconitate hydratase, EC 4.2.1.3
   Citrate -> Isocitrate  (cytoplasm)
   Genes: BmR1_04g10010-t32_1-p1

11. Malate dehydrogenase (menaquinone 8 as acceptor)
   L-Malate + Menaquinone 8 -> Menaquinol 8 + Oxaloacetate  (cytoplasm)
   Genes: BmR1_04g09695-t32_1-p1

12. Malate dehydrogenase, EC 1.1.1.37, 1.1.1.299
   L-Malate + NAD+ -> H+ + NADH + Oxaloacetate  (cytoplasm)
   Genes: BMR1_01G00020-t32_1-p1

13. Oxoglutarate dehydrogenase (dihydrolipoamide S-succinyltransferase), EC 2.3.1.61
   CoA + S Succinyldihydrolipoamide -> Dihydrolipoamide + Succinyl-CoA  (cytoplasm)
   Genes: BMR1_02g00730-t32_1-p1

14. Succinyl-CoA ligase (GDP-forming), EC 6.2.1.4
   CoA + GTP + Succinate -> GDP + Phosphate + Succinyl-CoA  (cytoplasm)
   Genes: BMR1_03g03440-t32_1-p1 and BmR1_04g06060-t32_1-p1

15. Succinate dehydrogenase  ubiquinone 6   mitochondrial, EC 1.3.5.1
   Ubiquinone 6 [mitochondrion] + Succinate [cytoplasm] -> Fumarate [cytoplasm] + Ubiquinol 6 [mitochondrion]
   Genes: BMR1_02g00530-t32_1-p1 and BmR1_04g07650-t32_1-p1